mannitol degradation II in an organism or community that the file does not name
Subsystem of Oscillatoria-nigro-viridis (paromita98/RECONSTRUCTION-OF-GENOME-SCALE-METABOLIC-MODEL), a genome-scale metabolic model of an organism or community that the file does not name. It holds 6 reactions and 2 genes.

1. mannitol:NAD+ 1-oxidoreductase (rxn04933_c0), EC 1.1.1.255
   NAD + D-Mannitol ⇌ H+ + NADH + D-Mannose  (cytosol)
   Genes: NC_019729_1_1984152_1985186
   KEGG R07135; MetaNetX MNXR101676

2. ATP:D-mannose 6-phosphotransferase (rxn00975_c0), EC 2.7.1.7
   ATP + D-Mannose → H+ + ADP + D-mannose-6-phosphate  (cytosol)
   KEGG R01326; MetaNetX MNXR95795

3. D-mannose-6-phosphate aldose-ketose-isomerase (rxn00559_c0), EC 5.3.1.8
   D-mannose-6-phosphate ⇌ D-fructose-6-phosphate  (cytosol)
   Genes: NC_019729_1_4985325_4986410
   KEGG R00772; MetaNetX MNXR106679

4. D-mannose-6-phosphate aldose-ketose-isomerase (rxn15270_c0), EC 5.3.1.8
   D-mannose-6-phosphate ⇌ 6-O-phosphonato-beta-D-fructofuranose  (cytosol)
   Genes: NC_019729_1_4985325_4986410

5. mannitol:NAD+ 1-oxidoreductase (rxn15658_c0), EC 1.1.1.255
   NAD + D-Mannitol ⇌ H+ + NADH + ALPHA-D-MANNOSE  (cytosol)
   Genes: NC_019729_1_1984152_1985186

6. mannitol:NAD+ 1-oxidoreductase (rxn15659_c0), EC 1.1.1.255
   NAD + D-Mannitol ⇌ H+ + NADH + beta-D-Mannose  (cytosol)
   Genes: NC_019729_1_1984152_1985186